One subsystem of blankName (saracardoso/Metabolic_Models), a genome-scale metabolic model of Homo sapiens: 38 reactions and 31 genes.

1. MAR04122, EC 1.1.1.22
   H2O + 2 NAD+ + UDP-glucose => 3 H+ + 2 NADH + UDP-glucuronate  (cytosol)
   Genes: UGDH
   Evidence: PMID 9737970, 9850599
   KEGG R00286; MetaNetX MNXR105063

2. MAR04837, EC 3.2.1.28
   H2O + trehalose => 2 glucose  (extracellular)
   Genes: TREH or PGGHG
   Evidence: PMID 5125320, 8222277, 8773341, 9427547
   KEGG R00010; MetaNetX MNXR95163 Closed in the default model.

3. MAR09727, EC 2.4.1.11
   UDP-glucose => H+ + UDP + glycogen  (cytosol)
   Genes: GYS1 or GYS2 or PPP1R3C or PPP1R3B Closed in the default model.

4. MAR08568, EC 3.2.1.1
   H2O + maltodecaose => fructose + maltononaose  (cytosol)
   Genes: LYZL1 or AMY1B or AMY1C or AMY1A or AMY2B or AMY2A
   MetaNetX MNXR103496 Closed in the default model.

5. MAR08570, EC 3.2.1.1
   2 H2O + maltononaose => 2 fructose + maltoheptaose  (cytosol)
   Genes: LYZL1 or AMY1B or AMY1C or AMY1A or AMY2B or AMY2A
   MetaNetX MNXR158862 Closed in the default model.

6. MAR08572, EC 3.2.1.1
   H2O + maltoheptaose => fructose + maltohexaose  (cytosol)
   Genes: LYZL1 or AMY1B or AMY1C or AMY1A or AMY2B or AMY2A
   MetaNetX MNXR103495 Closed in the default model.

7. MAR08574, EC 3.2.1.1
   H2O + maltohexaose => fructose + maltopentaose  (cytosol)
   Genes: LYZL1 or AMY1B or AMY1C or AMY1A or AMY2B or AMY2A
   MetaNetX MNXR103491 Closed in the default model.

8. MAR08576, EC 3.2.1.1
   H2O + maltopentaose => fructose + maltotetraose  (cytosol)
   Genes: LYZL1 or AMY1B or AMY1C or AMY1A or AMY2B or AMY2A
   MetaNetX MNXR103488 Closed in the default model.

9. MAR08578, EC 3.2.1.1
   H2O + maltotetraose => fructose + maltotriose  (cytosol)
   Genes: LYZL1 or AMY1B or AMY1C or AMY1A or AMY2B or AMY2A
   MetaNetX MNXR103479

10. MAR08591, EC 3.2.1.20
   H2O + maltotriose => glucose + maltose  (cytosol)
   Genes: GANC or MGAM
   MetaNetX MNXR101619

11. MAR08582, EC 3.2.1.1
   H2O + maltose => 2 fructose  (cytosol)
   Genes: LYZL1 or AMY1B or AMY1C or AMY1A or AMY2B or AMY2A Closed in the default model.

12. MAR08587, EC 3.2.1.20
   H2O + maltose => 2 glucose  (cytosol)
   Genes: GANC or MGAM
   KEGG R00028; MetaNetX MNXR101350

13. MAR08580, EC 3.2.1.1
   H2O + maltotriose => fructose + maltose  (cytosol)
   Genes: LYZL1 or AMY1B or AMY1C or AMY1A or AMY2B or AMY2A Closed in the default model.

14. MAR08569, EC 3.2.1.1
   H2O + maltodecaose => glucose + maltononaose  (extracellular)
   Genes: LYZL1 or AMY1B or AMY1C or AMY1A or AMY2B or AMY2A
   MetaNetX MNXR103497 Closed in the default model.

15. MAR08571, EC 3.2.1.1
   2 H2O + maltononaose => 2 glucose + maltoheptaose  (extracellular)
   Genes: LYZL1 or AMY1B or AMY1C or AMY1A or AMY2B or AMY2A
   MetaNetX MNXR158863 Closed in the default model.

16. MAR08573, EC 3.2.1.1
   H2O + maltoheptaose => glucose + maltohexaose  (extracellular)
   Genes: LYZL1 or AMY1B or AMY1C or AMY1A or AMY2B or AMY2A
   MetaNetX MNXR145626 Closed in the default model.

17. MAR08575, EC 3.2.1.1
   H2O + maltohexaose => glucose + maltopentaose  (extracellular)
   Genes: LYZL1 or AMY1B or AMY1C or AMY1A or AMY2B or AMY2A
   MetaNetX MNXR101622 Closed in the default model.

18. MAR08577, EC 3.2.1.1
   H2O + maltopentaose => glucose + maltotetraose  (extracellular)
   Genes: LYZL1 or AMY1B or AMY1C or AMY1A or AMY2B or AMY2A
   MetaNetX MNXR101621 Closed in the default model.

19. MAR08579, EC 3.2.1.1
   H2O + maltotetraose => glucose + maltotriose  (extracellular)
   Genes: LYZL1 or AMY1B or AMY1C or AMY1A or AMY2B or AMY2A
   MetaNetX MNXR101620 Closed in the default model.

20. MAR08581, EC 3.2.1.1
   H2O + maltotriose => glucose + maltose  (extracellular)
   Genes: LYZL1 or AMY1B or AMY1C or AMY1A or AMY2B or AMY2A Closed in the default model.

21. MAR03989, EC 3.2.1.20
   H2O + maltose => 2 glucose  (extracellular)
   Genes: CAPN3 or GAA or GANC or MGAM
   Evidence: PMID 1885588, 2141837, 3128290, 6362728, 7358666
   KEGG R00028; MetaNetX MNXR101350

22. MAR08592, EC 3.2.1.20
   H2O + maltotriose => glucose + maltose  (lysosome)
   Genes: GAA
   MetaNetX MNXR101619 Closed in the default model.

23. MAR08589, EC 3.2.1.20
   H2O + maltose => 2 glucose  (lysosome)
   Genes: GAA
   KEGG R00028; MetaNetX MNXR101350 Closed in the default model.

24. MAR08583, EC 3.2.1.3
   8 H2O + starch structure 1 => 8 glucose + starch structure 2  (extracellular)
   Genes: MGAM
   KEGG R01790; MetaNetX MNXR107171, MNXR95832 Closed in the default model.

25. MAR08584, EC 3.2.1.10
   H2O + starch structure 2 => glucose + maltose  (extracellular)
   Genes: SI
   MetaNetX MNXR102084 Closed in the default model.

26. Alpha-Amylase, Extracellular (Glygn2 -> Glygn4), EC 3.2.1.1
   8 H2O + glycogenin G4G7 => 8 glucose + Glycogen, Structure 4 (Glycogenin-1,6-{2[1,4-Glc], [1,4-Glc]})  (extracellular)
   Genes: (SLC7A9 and SLC3A1) or SLC3A2 or AMY1B or AMY1C or AMY1A or AMY2B or AMY2A
   MetaNetX MNXR95833 Closed in the default model.

27. Oligo-1, 6-Glucosidase (Glygn4 -> Glygn5), Extracellular, EC 3.2.1.10
   H2O + Glycogen, Structure 4 (Glycogenin-1,6-{2[1,4-Glc], [1,4-Glc]}) => glucose + Glycogen, Structure 5 (Glycogenin-2[1,4-Glc])  (extracellular)
   Genes: SI
   MetaNetX MNXR102083 Closed in the default model.

28. Alpha, Alpha-Trehalase, EC 3.2.1.28
   H2O + trehalose => 2 glucose  (cytosol)
   Genes: TREH or PGGHG
   MetaNetX MNXR95163 Closed in the default model.

29. UDPglucose Pyrophosphohydrolase, EC 3.6.1.45
   H2O + UDP-glucose => 2 H+ + UMP + glucose-1-phosphate  (extracellular)
   Genes: ENPP3 or ENPP1
   Evidence: PMID 11579996, 11946484, 12429023, 12846830, 1315502, 2822037, 2848456, 3001038, 4403504, 7532398, 7860751, 8001561
   MetaNetX MNXR105070

30. MAR05395, EC 2.4.1.186
   glycogenin + 8 UDP-glucose => glycogenin G8 + 8 H+ + 8 UDP  (cytosol)
   Genes: GYG2 or GYG1
   Evidence: PMID 12133002, 4475632, 5810070
   KEGG R03681

31. MAR05396, EC 2.4.1.11
   glycogenin G8 + 3 UDP-glucose => glycogenin G11 + 3 H+ + 3 UDP  (cytosol)
   Genes: GYG2 or GYS1 or GYS2 or GYG1
   Evidence: PMID 12133002, 4475632, 5810070
   MetaNetX MNXR100244

32. MAR05397, EC 2.4.1.18
   glycogenin G11 => glycogenin G4G7  (cytosol)
   Genes: GBE1
   Evidence: PMID 12133002, 4475632, 5810070
   MetaNetX MNXR100154

33. MAR05398, EC 2.4.1.1
   glycogenin G4G7 + 3 Pi => 3 glucose-1-phosphate + glycogenin G4G4  (cytosol)
   Genes: PYGM or PYGL or PYGB
   Evidence: PMID 12133002, 4475632, 5810070
   MetaNetX MNXR100265

34. MAR08585, EC 2.7.1.106
   1,3-bisphospho-D-glycerate + glucose-1-phosphate => 3-phospho-D-glycerate + glucose-1,6-bisphosphate  (cytosol)
   Genes: PGM2L1
   Rhea 16770, 16769; KEGG R01660; MetaNetX MNXR107111

35. MAR05399, EC 2.4.1.25
   glycogenin G4G4 => glycogenin G7G1  (cytosol)
   Genes: AGL
   Evidence: PMID 12133002, 4475632, 5810070
   MetaNetX MNXR105467

36. MAR05400, EC 3.2.1.33
   glycogenin G7G1 + H2O => glucose + glycogenin G7  (cytosol)
   Genes: AGL
   Evidence: PMID 12133002, 4475632, 5810070
   MetaNetX MNXR105468

37. MAR05401, EC 2.4.1.1
   glycogenin G7 + 7 Pi => 7 glucose-1-phosphate + glycogenin  (cytosol)
   Genes: PYGM or PYGL or PYGB
   Evidence: PMID 12133002, 4475632, 5810070

38. Glycogen Debranching Enzyme, EC 3.2.1.33
   glycogenin G4G4 + H2O => glucose + glycogenin G7  (cytosol)
   Genes: AGL
   Evidence: PMID 1374391
   MetaNetX MNXR100242

Genes: CAPN3, GAA, GANC, MGAM, UGDH, TREH, PGGHG, GYG2, GYG1, GYS1, GYS2, PPP1R3C, PPP1R3B, GBE1, PYGM, PYGL, PYGB, AGL, LYZL1, AMY1B, AMY1C, AMY1A, AMY2B, AMY2A, SI, PGM2L1, SLC7A9, SLC3A1, SLC3A2, ENPP3, ENPP1

Subsystem: Starch and sucrose metabolism